Path2Models BMID000000141220: Histidine metabolism
Organism: Escherichia coli O81 (strain ED1a)
11 reactions and 17 genes.
The model assigns no subsystems; reactions are grouped by the KEGG pathway of their KEGG reaction, so a group may be only a fragment of its pathway. Arrows are two-way because the pipeline did not curate directions.

- ATP + 5-phosphoribosyl diphosphate ⇌ diphosphate(3-) + 1-(5-phospho-D-ribosyl)-ATP in the intracellular. 1-(5-phospho-D-ribosyl)-ATP:diphosphate phospho-alpha-D-ribosyl-transferase (EC 2.4.2.17), encoded by ECED1_2368 or MetaCyc_GJCU_2398_MONOMER. KEGG R01071.
- H(+) + diphosphate(3-) + 1-(5-phosphoribosyl)-5'-AMP ⇌ 1-(5-phospho-D-ribosyl)-ATP + H2O in the intracellular. Phosphoribosyl-ATP pyrophosphohydrolase (EC 3.6.1.31), encoded by ECED1_2375 or MetaCyc_GJCU_2405_MONOMER. KEGG R04035.
- 3-(imidazol-4-yl)-2-oxopropyl phosphate(2-) + L-glutamate ⇌ L-histidinol phosphate(1-) + 2-oxoglutarate in the intracellular. 5-Amino-2-oxopentanoate:2-oxoglutarate aminotransferase (EC 2.6.1.9), encoded by ECED1_2370 or MetaCyc_GJCU_2400_MONOMER. KEGG R03243.
- L-histidinol(1+) + phosphate ⇌ L-histidinol phosphate(1-) + H2O in the intracellular. L-Histidinol-phosphate phosphohydrolase (EC 3.1.3.15), encoded by ECED1_2371 or MetaCyc_GJCU_2401_MONOMER. KEGG R03013.
- 3-(imidazol-4-yl)-2-oxopropyl phosphate(2-) + H2O ⇌ D-erythro-1-(imidazol-4-yl)glycerol 3-phosphate(2-) in the intracellular. D-erythro-1-(Imidazol-4-yl)glycerol 3-phosphate hydro-lyase (EC 4.2.1.19), encoded by ECED1_2371 or MetaCyc_GJCU_2401_MONOMER. KEGG R03457.
- H(+) + D-erythro-1-(imidazol-4-yl)glycerol 3-phosphate(2-) + 5-amino-1-(5-phospho-D-ribosyl)imidazole-4-carboxamide(2-) + L-glutamate ⇌ 5-[(5-phospho-1-deoxy-D-ribulos-1-ylimino)methylamino]-1-(5-phospho-D-ribosyl)imidazole-4-carboxamide + L-glutamine zwitterion in the intracellular. R04558 (EC 2.4.2.-, 4.1.3.-), encoded by ECED1_2374 or ECED1_2372 or MetaCyc_GJCU_2402_MONOMER or MetaCyc_GJCU_2404_MONOMER. KEGG R04558.
- 1-(5-phospho-D-ribosyl)-5-[(5-phospho-D-ribosylamino)methylideneamino]imidazole-4-carboxamide(4-) ⇌ 5-[(5-phospho-1-deoxy-D-ribulos-1-ylimino)methylamino]-1-(5-phospho-D-ribosyl)imidazole-4-carboxamide in the intracellular. N-(5'-Phospho-D-ribosylformimino)-5-amino-1- (5''-phospho-D-ribosyl)-4-imidazolecarboxamide ketol-isomerase (EC 5.3.1.16), encoded by ECED1_2373 or MetaCyc_GJCU_2403_MONOMER. KEGG R04640.
- 1-(5-phospho-D-ribosyl)-5-[(5-phospho-D-ribosylamino)methylideneamino]imidazole-4-carboxamide(4-) ⇌ 1-(5-phosphoribosyl)-5'-AMP + H2O in the intracellular. 1-(5-phospho-D-ribosyl)-AMP 1,6-hydrolase (EC 3.5.4.19), encoded by ECED1_2375 or MetaCyc_GJCU_2405_MONOMER. KEGG R04037.
- H2O + L-histidinal + NAD(+) ⇌ 2 H(+) + NADH(2-) + L-histidine zwitterion in the intracellular. L-histidinal:NAD+ oxidoreductase (EC 1.1.1.23), encoded by ECED1_2369 or MetaCyc_GJCU_2399_MONOMER. KEGG R01163.
- H(+) + NADH(2-) + L-histidinal ⇌ L-histidinol(1+) + NAD(+) in the intracellular. L-Histidinol:NAD+ oxidoreductase (EC 1.1.1.23), encoded by ECED1_2369 or MetaCyc_GJCU_2399_MONOMER. KEGG R03012.
- 2 H(+) + NADH(2-) + imidazole-4-acetate ⇌ imidazole-4-acetaldehyde + H2O + NAD(+) in the intracellular. Imidazole acetaldehyde:NAD+ oxidoreductase (EC 1.2.1.3), encoded by MetaCyc_GJCU_3502_MONOMER. KEGG R04065.